Shewanella_baltica_S5_bc05__testmultiplegenomes_RAST_fbamodel_SEED_model (TheMEMOLab/SalmonMicrobialGenomeAtlas_SMGA): Ubiquinone and other terpenoid-quinone biosynthesis
Organism: Shewanella baltica
18 reactions and 20 genes.
The model file names no subsystems; reactions are grouped by the subsystem or pathway that their identifiers have in BiGG, VMH, KEGG or MetaCyc, so a group may be only a fragment of its pathway.

1. L-Tyrosine:2-oxoglutarate aminotransferase, EC 2.6.1.1, 2.6.1.5, 2.6.1.57
   2-Oxoglutarate + L-Tyrosine <=> L-Glutamate + p-hydroxyphenylpyruvate  (cytosol_0)
   Genes: Shewanella_baltica_S5_bc05__testmultiplegenomes.RAST.CDS.2179 or Shewanella_baltica_S5_bc05__testmultiplegenomes.RAST.CDS.2179 or (Shewanella_baltica_S5_bc05__testmultiplegenomes.RAST.CDS.2179 or Shewanella_baltica_S5_bc05__testmultiplegenomes.RAST.CDS.2364 or Shewanella_baltica_S5_bc05__testmultiplegenomes.RAST.CDS.2460 or Shewanella_baltica_S5_bc05__testmultiplegenomes.RAST.CDS.3510) or Shewanella_baltica_S5_bc05__testmultiplegenomes.RAST.CDS.2507

2. 4 Hydroxyphenylpyruvate oxygen oxidoreductase hydroxylating decarboxylating, EC 1.13.11.27
   O2 + p-hydroxyphenylpyruvate => CO2 + Homogentisate  (cytosol_0)
   Genes: Shewanella_baltica_S5_bc05__testmultiplegenomes.RAST.CDS.2721

3. chorismate pyruvate-lyase (4-hydroxybenzoate-forming), EC 4.1.3.40
   Chorismate => Pyruvate + 4-Hydroxybenzoate  (cytosol_0)
   Genes: Shewanella_baltica_S5_bc05__testmultiplegenomes.RAST.CDS.131

4. solanesyl-diphosphate:4-hydroxybenzoate nonaprenyltransferase, EC 2.5.1.39
   4-Hydroxybenzoate + Solanesyl diphosphate => PPi + H+ + Nonaprenyl-4-hydroxybenzoate  (cytosol_0)
   Genes: Shewanella_baltica_S5_bc05__testmultiplegenomes.RAST.CDS.471

5. all trans octaprenyl diphosphate 4 hydroxybenzoate 3 octaprenyltransferase, EC 2.5.1.-, 2.5.1.39
   4-Hydroxybenzoate + Farnesylfarnesylgeraniol => PPi + H+ + 3-Octaprenyl-4-hydroxybenzoate  (cytosol_0)
   Genes: Shewanella_baltica_S5_bc05__testmultiplegenomes.RAST.CDS.471

6. 3 octaprenyl 4 hydroxybenzoate carboxy lyase, EC 4.1.1.-
   H+ + 3-Octaprenyl-4-hydroxybenzoate => CO2 + 2-Octaprenylphenol  (cytosol_0)
   Genes: Shewanella_baltica_S5_bc05__testmultiplegenomes.RAST.CDS.488

7. rxn03394, EC 1.14.13.-
   NADPH + O2 + H+ + 2-Octaprenylphenol => H2O + NADP + 2-Octaprenyl-6-hydroxyphenol  (cytosol_0)
   Genes: Shewanella_baltica_S5_bc05__testmultiplegenomes.RAST.CDS.688

8. S adenosyl L methionine 3 all trans octaprenylbenzene 1 2 diol 2 O methyltransferase, EC 2.1.1.222
   S-Adenosyl-L-methionine + 2-Octaprenyl-6-hydroxyphenol <=> S-Adenosyl-homocysteine + H+ + 2-Octaprenyl-6-methoxyphenol  (cytosol_0)
   Genes: Shewanella_baltica_S5_bc05__testmultiplegenomes.RAST.CDS.2370 or Shewanella_baltica_S5_bc05__testmultiplegenomes.RAST.CDS.2370

9. 3-demethylubiquinone-9 3-o-methyltransferase, EC 2.1.1.64
   S-Adenosyl-L-methionine + 2-Octaprenyl-3-methyl-5-hydroxy-6-methoxy-1,4-benzoquinone <=> S-Adenosyl-homocysteine + H+ + Ubiquinone-8  (cytosol_0)
   Genes: Shewanella_baltica_S5_bc05__testmultiplegenomes.RAST.CDS.2370 or Shewanella_baltica_S5_bc05__testmultiplegenomes.RAST.CDS.2370

10. rxn03396, EC 1.14.13.-
   NADPH + O2 + 2-Octaprenyl-6-methoxyphenol => H2O + NADP + H+ + 2-Octaprenyl-6-methoxy-1,4-benzoquinone  (cytosol_0)
   Genes: Shewanella_baltica_S5_bc05__testmultiplegenomes.RAST.CDS.687

11. rxn03397_c0, EC 2.1.1.201
   S-Adenosyl-L-methionine + 2-Octaprenyl-6-methoxy-1,4-benzoquinone => S-Adenosyl-homocysteine + H+ + 2-Octaprenyl-3-methyl-6-methoxy-1,4-benzoquinone  (cytosol_0)
   Genes: Shewanella_baltica_S5_bc05__testmultiplegenomes.RAST.CDS.4190

12. 2 Octaprenyl 3 methyl 6 methoxy 1 4 benzoquinone NADPH2 oxygen oxidoreductase, EC 1.14.13.-
   NADPH + O2 + H+ + 2-Octaprenyl-3-methyl-6-methoxy-1,4-benzoquinone => H2O + NADP + 2-Octaprenyl-3-methyl-5-hydroxy-6-methoxy-1,4-benzoquinone  (cytosol_0)
   Genes: Shewanella_baltica_S5_bc05__testmultiplegenomes.RAST.CDS.1055

13. Chorismate hydroxymutase, EC 5.4.4.2, 5.4.99.6
   Chorismate <=> Isochorismate  (cytosol_0)
   Genes: Shewanella_baltica_S5_bc05__testmultiplegenomes.RAST.CDS.4640

14. 2 succinyl 5 enolpyruvyl 6 hydroxy 3 cyclohexene 1 carboxylate synthase, EC 2.2.1.9
   2-Oxoglutarate + H+ + Isochorismate => CO2 + 2-Succinyl-5-enolpyruvyl-6-hydroxy-3-cyclohexene-1-carboxylate  (cytosol_0)
   Genes: Shewanella_baltica_S5_bc05__testmultiplegenomes.RAST.CDS.4485

15. 2-succinyl-6-hydroxy-2,4-cyclohexadiene-1-carboxylate synthase, EC 4.2.99.20
   2-Succinyl-5-enolpyruvyl-6-hydroxy-3-cyclohexene-1-carboxylate => Pyruvate + SHCHC  (cytosol_0)
   Genes: Shewanella_baltica_S5_bc05__testmultiplegenomes.RAST.CDS.4486

16. 1R 6R 6 hydroxy 2 succinylcyclohexa 2 4 diene 1 carboxylate hydrolyase 2 succinylbenzoate forming, EC 4.2.1.113
   SHCHC => H2O + Succinylbenzoate  (cytosol_0)
   Genes: Shewanella_baltica_S5_bc05__testmultiplegenomes.RAST.CDS.4487

17. O-Succinylbenzoate:CoA ligase (AMP-forming), EC 6.2.1.26
   ATP + CoA + Succinylbenzoate => PPi + AMP + H+ + Succinylbenzoyl-CoA  (cytosol_0)
   Genes: Shewanella_baltica_S5_bc05__testmultiplegenomes.RAST.CDS.4488

18. 4 2 carboxyphenyl 4 oxobutanoyl CoA dehydratase cyclizing, EC 4.1.3.36
   H+ + Succinylbenzoyl-CoA => H2O + 1,4-Dihydroxy-2-naphthoyl-CoA  (cytosol_0)
   Genes: Shewanella_baltica_S5_bc05__testmultiplegenomes.RAST.CDS.4689